A KEGG organism pathway
Organism: Staphylococcus aureus subsp. aureus T0131 (MRSA) (Prokaryotes > Bacteria > Bacilli > Staphylococcus)
Projected from a reference pathway through KEGG orthologs, so not all of it need apply to this organism.

Interactions and regulation (reference wiring, genes placed by orthology):
- SAT0131_02447 [moaD] binds SAT0131_02454 [moeB].
- SAT0131_02447 [moaD] activates SAT0131_02449 [MOCS2B].
- SAT0131_01719 [iscS]/SAT0131_01819 [iscS] activates SAT0131_02454 [moeB].
- SAT0131_01719 [iscS]/SAT0131_01819 [iscS] activates SAT0131_01818 [thiI].

Genes:
- SAT0131_01719: Aminotransferase, class V [K04487; EC 2.8.1.7]
- SAT0131_01819: Aminotransferase class V [K04487; EC 2.8.1.7]
- SAT0131_01718: tRNA-specific 2-thiouridylase mnmA [K00566; EC 2.8.1.13]
- SAT0131_02449: Molybdopterin synthase catalytic subunit [K03635; EC 2.8.1.12]
- SAT0131_02445: Molybdenum cofactor biosynthesis protein A [K03639; EC 4.1.99.22]
- SAT0131_02447: Molybdopterin synthase sulfur carrier subunit [K03636]
- SAT0131_02454: Molybdopterin biosynthesis MoeB [K21029; EC 2.7.7.80]
- SAT0131_02452: Molybdenum cofactor biosynthesis protein C [K03637; EC 4.6.1.17]
- SAT0131_02453: Molybdopterin cofactor biosynthesis protein MoaB [K03638; EC 2.7.7.75]
- SAT0131_01818: Probable tRNA sulfurtransferase [K03151; EC 2.8.1.4]

This pathway is Sulfur relay system - Staphylococcus aureus subsp. aureus T0131 (MRSA).
KEGG pathway sut04122
Class: Genetic Information Processing > Folding, sorting and degradation

Ubiquitin and ubiquitin-like proteins (Ubls) are signalling messengers that control many cellular functions, such as cell proliferation, apoptosis, and DNA repair. It is suggested that Ub-protein modification evolved from prokaryotic sulfurtransfer systems. Molybdenum cofactor (Moco) and thiamin are sulfur-containing cofactors whose biosynthesis includes a key sulfur transfer step that uses unique sulfur carrier proteins, MoaD and ThiS. Ubiquitin, MoaD, and ThiS are all structurally related proteins whose C-termini are activated through adenylation by homologous E1-like enzymes. s2T biosynthesis may share similar chemistry with Moco and thiamin synthesis. In Saccharomyces cerevisiae, Urm1 and Uba4 function as part of a ubl protein conjugation system, though they have sequence homology to bacterial sulfur-transfer enzymes and the ability to function in sulfur transfer.
